ALA transport in Acinetobacter baumannii strain 470.1575
Subsystem of iCN718 strain model 470.1575, a genome-scale metabolic model of Acinetobacter baumannii strain 470.1575. It holds 3 reactions and 1 gene.

1. L-alanine transport via ABC system (ALAabc)
   L-Alanine [extracellular space] + ATP C10H12N5O13P3 [cytosol] + H2O [cytosol] -> ADP C10H12N5O10P2 [cytosol] + L-Alanine [cytosol] + H+ [cytosol] + Phosphate [cytosol]

2. L alanine reversible transport via proton symport (ALAt2r)
   L-Alanine [extracellular space] + H+ [extracellular space] -> L-Alanine [cytosol] + H+ [cytosol]

3. Alanine-Sodium symporter (ALAt4)
   L-Alanine [extracellular space] + Sodium [extracellular space] -> L-Alanine [cytosol] + Sodium [cytosol]
   Genes: ABAYE0689